One subsystem of Recon205_20150128 (opencobra/cobratoolbox), a genome-scale metabolic model of Homo sapiens: 851 reactions and 88 genes (part 6 of 7).

607. transport into the cytosol from peroxisome (carnitine)
   propionyl-carnitine [peroxisome] → propionyl-carnitine [cytosol]
   Evidence: PMID 7654220

608. transport into the mitochondria from cytosol (carnitine)
   propionyl-carnitine [cytosol] → propionyl-carnitine [mitochondrion]
   Genes: SLC25A20
   Evidence: PMID 7654220

609. Palmitoyl-CoA:L-carnitine O-palmitoyltransferase Fatty acid metabolism EC:2.3.1.21
   L-Carnitine + linoleic coenzyme A → Coenzyme A + linoleic-Carnitine  (peroxisome)
   Genes: CPT1A and CPT2
   Evidence: PMID 1735445, 1988962, 2355017, 6361812, 7892212 Closed in the default model.

610. production of adipoyl carnitine
   L-Carnitine + adipoylcoa ⇌ Coenzyme A + adipoyl carnitine  (peroxisome)
   Genes: CROT
   Evidence: PMID 15060085, 20560540
   Note: alternatively peroxisomal carnitine O-octanoyltransferase may convert adipoyl coa into adipoyl carnitine and excreted out. Thioesterases and CRAT/CROT show same substrate specificty and similar Vmax and Km values, however author suggested there is no competition as they are expressed differentially in different tissues.

611. transport of adipoyl carnitine into cytosol
   adipoyl carnitine [peroxisome] ⇌ adipoyl carnitine [cytosol]
   Genes: SLC25A20
   Note: acyl carnitines transported by CACT.

612. production of adipoylcarnitine
   L-Carnitine + adipoylcoa ⇌ Coenzyme A + adipoyl carnitine  (cytosol)
   Genes: CPT1A or CPT1B or CPT1C

613. transport of adipoyl carnitine into the extra cellular fluid
   adipoyl carnitine [cytosol] → adipoyl carnitine [extracellular space]
   Note: elevated in HMG coA lyase deficiency

614. production of dodecanedioyl carnitine
   L-Carnitine + dodecanedioylcoa ⇌ Coenzyme A + dodecanedioyl carnitine  (peroxisome)
   Genes: CROT
   Evidence: PMID 15060085, 20560540
   Note: alternatively peroxisomal carnitine O-octanoyltransferase may convert adipoyl coa into adipoyl carnitine and excreted out. Thioesterases and CRAT/CROT show same substrate specificty and similar Vmax and Km values, however author suggested there is no competition as they are expressed differentially in different tissues.

615. transport of dodecanedioyl carnitine into cytosol
   dodecanedioyl carnitine [peroxisome] ⇌ dodecanedioyl carnitine [cytosol]
   Genes: SLC25A20
   Note: acyl carnitines transported by CACT.

616. excretion of C12DC
   dodecanedioyl carnitine [cytosol] → dodecanedioyl carnitine [extracellular space]
   Note: elevated in urine in C-12 dicarboxylic aciduria

617. formation of dodecanedioyl carnitine
   L-Carnitine + dodecanedioylcoa ⇌ Coenzyme A + dodecanedioyl carnitine  (cytosol)
   Genes: CPT1A or CPT1B or CPT1C
   Note: elevated in urine in C-12 dicarboxylic aciduria

618. production of sebacoyl carnitine
   L-Carnitine + sebacoylcoa ⇌ Coenzyme A + sebacoyl carnitine  (peroxisome)
   Genes: CROT
   Evidence: PMID 15060085, 20560540
   Note: alternatively peroxisomal carnitine O-octanoyltransferase may convert adipoyl coa into adipoyl carnitine and excreted out. Thioesterases and CRAT/CROT show same substrate specificty and similar Vmax and Km values, however author suggested there is no competition as they are expressed differentially in different tissues.

619. production of suberyl carnitine
   L-Carnitine + suberylcoa ⇌ Coenzyme A + suberyl carnitine  (peroxisome)
   Genes: CROT
   Evidence: PMID 15060085, 20560540
   Note: alternatively peroxisomal carnitine O-octanoyltransferase may convert adipoyl coa into adipoyl carnitine and excreted out. Thioesterases and CRAT/CROT show same substrate specificty and similar Vmax and Km values, however author suggested there is no competition as they are expressed differentially in different tissues.

620. transport of suberyl carnitine into cytosol
   suberyl carnitine [peroxisome] ⇌ suberyl carnitine [cytosol]
   Genes: SLC25A20
   Note: acyl carnitines transported by CACT.

621. production of suberylcarnitine
   L-Carnitine + suberylcoa ⇌ Coenzyme A + suberyl carnitine  (cytosol)
   Genes: CPT1A or CPT1B or CPT1C

622. transport of suberyl carnitine into the extra cellular space
   suberyl carnitine [cytosol] → suberyl carnitine [extracellular space]
   Evidence: PMID 6959231
   Note: elevated urinary levels in dicarboxylic aciduria

623. production of succinyl carnitine
   L-Carnitine + Succinyl-CoA ⇌ Coenzyme A + succinyl carnitine  (peroxisome)
   Genes: CROT
   Evidence: PMID 15060085, 20560540
   Note: alternatively peroxisomal carnitine O-octanoyltransferase may convert adipoyl coa into adipoyl carnitine and excreted out. Thioesterases and CRAT/CROT show same substrate specificty and similar Vmax and Km values, however author suggested there is no competition as they are expressed differentially in different tissues.

624. transport of succinyl carnitine into cytosol
   succinyl carnitine [peroxisome] ⇌ succinyl carnitine [cytosol]
   Genes: SLC25A20
   Note: acyl carnitines transported by CACT.

625. transport of succinyl carnitine into the extra cellular space
   succinyl carnitine [cytosol] → succinyl carnitine [extracellular space]
   Note: biomarker in methyl malonyl coA mutase deficiency

626. succ-->C4DCc
   L-Carnitine + Succinyl-CoA ⇌ Coenzyme A + succinyl carnitine  (cytosol)
   Genes: CPT1A or CPT1B or CPT1C
   Evidence: PMID 15060085

627. Malonyl-CoA Decarboxylase peroxisomal, EC 4.1.1.9
   proton + Malonyl-CoA → Acetyl-CoA + carbon dioxide  (peroxisome)
   Genes: MLYCD
   Evidence: PMID 12123667, 12955715
   Note: TDV (9/14/2004) NJ added peroxismal and cytoplasmic reactions

628. Octanoyl-CoA:L-carnitine O-octanoyltransferase EC:2.3.1.137
   Coenzyme A + L-Octanoylcarnitine → L-Carnitine + Octanoyl-CoA (n-C8:0CoA)  (mitochondrion)
   Genes: CROT
   Evidence: PMID 1735445, 1988962, 2355017, 6361812, 7892212

629. (5-Glutamyl)-peptide:amino-acid 5-glutamyltransferase Arachidonic acid metabolism EC:2.3.2.2
   Water + leukotriene C4(2-) ⇌ L-glutamate(1-) + Leukotriene D4  (cytosol)
   Genes: (GGT5 or GGT1 or GGTLC1 or GGT2P or LOC102724197 or GGT7 or GGT6) or ((GGT5 or GGT1 or GGTLC1 or GGT2P or LOC102724197 or GGT7 or GGT6) and GGTLC2)
   Evidence: PMID 1968061

630. (S)-3-Hydroxyhexadecanoyl-CoA:NAD+ oxidoreductase Fatty acid elongation in mitochondria / Fatty acid metabolism EC:1.1.1.211 EC:1.1.1.35
   Nicotinamide adenine dinucleotide + (S)-3-Hydroxyhexadecanoyl-CoA → proton + Nicotinamide adenine dinucleotide - reduced + 3-oxopalmitoyl-CoA(4-)  (mitochondrion)
   Genes: HADHA and EHHADH and HADH
   Evidence: PMID 10231530, 10329704, 1550553, 1651711, 7150615, 8188243, 8687463, 9553139

631. myristoyl-CoA:acetylCoA C-myristoyltransferase Fatty acid elongation in mitochondria / Fatty acid metabolism EC:2.3.1.16
   Coenzyme A + 3-oxopalmitoyl-CoA(4-) → Acetyl-CoA + Tetradecanoyl-CoA (n-C14:0CoA)  (mitochondrion)
   Genes: HADHB and (ACAA2 or ACAA1)
   Evidence: PMID 10706581, 1121274, 1679347, 3194209, 6378901, 8241273

632. EC:6.2.1.3
   ATP + Coenzyme A + Hexadecenoate (n-C16:1) → AMP + Diphosphate + trans-Hexadec-2-enoyl-CoA  (endoplasmic reticulum)
   Genes: ACSL4 or ACSL3 or ACSBG2 or SLC27A2 or ACSL1 or ACSL6 or ACSL5
   Evidence: PMID 8584017

633. EC:6.2.1.3
   ATP + 8 proton + Coenzyme A + stearidonic acid C18:4, n-3 → AMP + Diphosphate + Stearoyl-CoA (n-C18:0CoA)  (endoplasmic reticulum)
   Genes: ACSL4 or ACSL3 or ACSBG2 or SLC27A2 or ACSL1 or ACSL6 or ACSL5
   Evidence: PMID 8584017

634. EC:6.2.1.3
   ATP + 8 proton + Coenzyme A + stearidonic acid C18:4, n-3 → AMP + Diphosphate + Stearoyl-CoA (n-C18:0CoA)  (cytosol)
   Genes: ACSL4 or ACSL3 or ACSBG2 or SLC27A2 or ACSL1 or ACSL6 or ACSL5
   Evidence: PMID 8584017

635. EC:6.2.1.3
   ATP + Coenzyme A + octadecenoate (n-C18:1) → AMP + Diphosphate + Octadecenoyl-CoA (n-C18:1CoA)  (endoplasmic reticulum)
   Genes: ACSL4 or ACSL3 or ACSBG2 or SLC27A2 or ACSL1 or ACSL6 or ACSL5
   Evidence: PMID 8584017

636. EC:6.2.1.3
   ATP + Coenzyme A + linoleate → AMP + Diphosphate + linoleic coenzyme A  (endoplasmic reticulum)
   Genes: ACSL4 or ACSL3 or ACSBG2 or SLC27A2 or ACSL1 or ACSL6 or ACSL5
   Evidence: PMID 8584017

637. Palmitoyl-CoA:L-carnitine O-palmitoyltransferase Fatty acid metabolism EC:2.3.1.21
   L-Carnitine + linoleic coenzyme A → Coenzyme A + linoleic-Carnitine  (endoplasmic reticulum)
   Genes: CPT1A and CPT2
   Evidence: PMID 1735445, 1988962, 2355017, 6361812, 7892212 Closed in the default model.

638. RE3161
   proton + Malonyl-CoA + linoleic coenzyme A → carbon dioxide + Coenzyme A + 3-oxoeicosa-cis,cis-11,14-dienoyl-CoA  (endoplasmic reticulum)
   Genes: (ELOVL1) or (ELOVL6) or (ELOVL5) or (ELOVL2)
   Evidence: PMID 10970790

639. RE3162
   proton + Nicotinamide adenine dinucleotide phosphate - reduced + 3-oxoeicosa-cis,cis-11,14-dienoyl-CoA ⇌ Nicotinamide adenine dinucleotide phosphate + (3S)-hydroxy-eicosa-cis,cis-11,14-dienoyl-CoA  (endoplasmic reticulum)
   Genes: ELOVL1
   Evidence: PMID 10970790

640. RE3163
   (3S)-hydroxy-eicosa-cis,cis-11,14-dienoyl-CoA ⇌ Water + trans,cis,cis-2,11,14-eicosatrienoyl-CoA  (endoplasmic reticulum)
   Genes: ELOVL1
   Evidence: PMID 10970790

641. RE3164
   proton + Nicotinamide adenine dinucleotide phosphate - reduced + trans,cis,cis-2,11,14-eicosatrienoyl-CoA ⇌ Nicotinamide adenine dinucleotide phosphate + cis,cis-11,14-eicosadienoyl-CoA  (endoplasmic reticulum)
   Genes: ELOVL1
   Evidence: PMID 10970790

642. EC:6.2.1.3
   ATP + Coenzyme A + alpha-linolenate → AMP + Diphosphate + gamma-linolenoyl-CoA(4-)  (endoplasmic reticulum)
   Genes: ACSL4 or ACSL3 or ACSBG2 or SLC27A2 or ACSL1 or ACSL6 or ACSL5
   Evidence: PMID 8584017

643. RE3103
   proton + Malonyl-CoA + gamma-linolenoyl-CoA(4-) → carbon dioxide + Coenzyme A + 3-oxo-dihomo-gama-linolenoyl-CoA  (endoplasmic reticulum)
   Genes: (ELOVL1) or (ELOVL6) or (ELOVL5) or (ELOVL2)
   Evidence: PMID 10970790

644. EC:6.2.1.3
   ATP + Coenzyme A + gamma-linolenate → AMP + Diphosphate + gamma-linolenoyl-CoA(4-)  (endoplasmic reticulum)
   Genes: ACSL4 or ACSL3 or ACSBG2 or SLC27A2 or ACSL1 or ACSL6 or ACSL5
   Evidence: PMID 8584017

645. EC:6.2.1.3
   arachidonate + ATP + Coenzyme A → AMP + Diphosphate + arachidonoyl-CoA(4-)  (endoplasmic reticulum)
   Genes: ACSL4 or ACSL3 or ACSBG2 or SLC27A2 or ACSL1 or ACSL6 or ACSL5
   Evidence: PMID 8584017

646. Palmitoyl-CoA:L-carnitine O-palmitoyltransferase Fatty acid metabolism EC:2.3.1.21
   L-Carnitine + arachidonoyl-CoA(4-) ⇌ Coenzyme A + C20:4 carnitine  (endoplasmic reticulum)
   Genes: CPT1A and CPT2
   Evidence: PMID 1735445, 1988962, 2355017, 6361812, 7892212

647. RE3151
   proton + Malonyl-CoA + arachidonoyl-CoA(4-) → carbon dioxide + Coenzyme A + 3-oxo-docosa-7,10,13,16-all-cis-tetraenoyl-CoA  (endoplasmic reticulum)
   Genes: (ELOVL1) or (ELOVL6) or (ELOVL5) or (ELOVL2)
   Evidence: PMID 10970790

648. RE3152
   proton + Nicotinamide adenine dinucleotide phosphate - reduced + 3-oxo-docosa-7,10,13,16-all-cis-tetraenoyl-CoA ⇌ Nicotinamide adenine dinucleotide phosphate + 3(S)-hydroxy-docosa-7,10,13,16-all-cis-tetraenoyl-CoA  (endoplasmic reticulum)
   Genes: ELOVL1
   Evidence: PMID 10970790

649. RE3153
   3(S)-hydroxy-docosa-7,10,13,16-all-cis-tetraenoyl-CoA ⇌ Water + 2E,7Z,10Z,13Z,16Z-docosapentaenoyl-CoA  (endoplasmic reticulum)
   Genes: ELOVL1
   Evidence: PMID 10970790

650. EC:6.2.1.3
   ATP + Coenzyme A + Hexadecenoate (n-C16:1) ⇌ AMP + Diphosphate + palmitoleyl-CoA(4-)  (endoplasmic reticulum)
   Genes: ACSL4 or ACSL3 or ACSBG2 or SLC27A2 or ACSL1 or ACSL6 or ACSL5
   Evidence: PMID 8584017

651. Palmitoyl-CoA:L-carnitine O-palmitoyltransferase Fatty acid metabolism EC:2.3.1.21
   L-Carnitine + palmitoleyl-CoA(4-) → Coenzyme A + palmitoleoyl-Carnitine  (endoplasmic reticulum)
   Genes: CPT1A and CPT2
   Evidence: PMID 1735445, 1988962, 2355017, 6361812, 7892212 Closed in the default model.

652. RE0512, EC 1.1.1.35
   Nicotinamide adenine dinucleotide + (3S)-3-hydroxylinoleoyl-CoA ⇌ proton + Nicotinamide adenine dinucleotide - reduced + 3-oxolinoleoyl-CoA  (cytosol)
   Evidence: PMID 7846063

653. RE1514, EC 6.2.1.3
   Coenzyme A + ATP + linoleate ⇌ AMP + Diphosphate + linoleic coenzyme A  (peroxisome)
   Genes: (SLC27A2) or (ACSL4) or (ACSL3) or (ACSL1) or (ACSL5) or (ACSL6)
   Evidence: PMID 10479480, 10675551, 11707336, 9784915

654. RE1516, EC 1.3.99.13
   Flavin adenine dinucleotide oxidized + linoleic coenzyme A ⇌ Flavin adenine dinucleotide reduced + trans,cis,cis-2,9,12-octadecatrienoyl-CoA  (peroxisome)
   Genes: (ACOX1) or (ACOX3)
   Evidence: PMID 10407780, 11356167, 8973539

655. RE1523, EC 4.2.1.17
   Water + trans,cis,cis-2,9,12-octadecatrienoyl-CoA ⇌ (3S)-3-hydroxylinoleoyl-CoA  (peroxisome)
   Genes: EHHADH
   Evidence: PMID 10407780, 7923814, 9568246, 9920399

656. RE0512, EC 1.1.1.35
   Nicotinamide adenine dinucleotide + (3S)-3-hydroxylinoleoyl-CoA ⇌ proton + Nicotinamide adenine dinucleotide - reduced + 3-oxolinoleoyl-CoA  (peroxisome)
   Genes: (HSD17B4) or (EHHADH)
   Evidence: PMID 7846063

657. RE1525, EC 1.1.1.35
   Nicotinamide adenine dinucleotide + (3S)-3-hydroxy-cis,cis-palmito-7,10-dienoyl-CoA ⇌ proton + Nicotinamide adenine dinucleotide - reduced + 3-oxo-cis,cis-7,10-hexadecadienoyl-CoA  (cytosol)
   Evidence: PMID 10407780, 7775433

658. RE1526, EC 1.1.1.35
   Nicotinamide adenine dinucleotide + 3(S)-hydroxy-5Z,8Z-tetradecadienoyl-CoA ⇌ proton + Nicotinamide adenine dinucleotide - reduced + 3-oxo-cis,cis-5,8-tetradecadienoyl-CoA  (cytosol)
   Evidence: PMID 11451959

659. RE1527, EC 1.1.1.35
   Nicotinamide adenine dinucleotide + (3S)-3-hydroxydodec-cis-6-enoyl-CoA ⇌ proton + Nicotinamide adenine dinucleotide - reduced + 3-oxolaur-6-cis-enoyl-CoA  (cytosol)
   Evidence: PMID 11451959

660. RE2624, EC 5.1.99.4
   25(S)-trihydroxycoprostanoyl-CoA ⇌ 25(R)-trihydroxycoprostanoyl-CoA  (mitochondrion)
   Genes: AMACR
   Evidence: PMID 10709654, 11060344, 11864182

661. RE2624, EC 5.1.99.4
   25(S)-trihydroxycoprostanoyl-CoA ⇌ (25R)-3alpha,7alpha,12alpha-trihydroxy-5beta-cholestan-26-oyl-CoA(4-)  (peroxisome)
   Genes: AMACR
   Evidence: PMID 10709654, 11060344, 11864182

662. RE2908, EC 1.1.1.35
   Nicotinamide adenine dinucleotide + (S)-3-hydroxypalmitoleoyl-CoA ⇌ proton + Nicotinamide adenine dinucleotide - reduced + 3-oxopalmitoleoyl-CoA  (cytosol)
   Evidence: PMID 11427448, 7923814, 8319713, 9920399

663. RE2909, EC 1.1.1.35
   Nicotinamide adenine dinucleotide + cis-(3S)-hydroxytetradec-7-enoyl-CoA ⇌ proton + Nicotinamide adenine dinucleotide - reduced + 3-oxomyrist-7-enoyl-CoA  (cytosol)
   Evidence: PMID 11427448, 7923814, 8319713, 9920399

664. RE2910, EC 1.1.1.35
   Nicotinamide adenine dinucleotide + 3(S)-3-hydroxydodecen-(5Z)-oyl-CoA ⇌ proton + Nicotinamide adenine dinucleotide - reduced + 3-oxolaur-cis-5-enoyl-CoA  (cytosol)
   Evidence: PMID 11427448

665. RE2912, EC 6.2.1.3
   Coenzyme A + ATP + Hexadecenoate (n-C16:1) ⇌ AMP + Diphosphate + palmitoleyl-CoA(4-)  (peroxisome)
   Genes: (SLC27A2) or (ACSL4) or (ACSL3) or (ACSL1) or (ACSL5) or (ACSL6)
   Evidence: PMID 10479480, 9784915

666. RE2913, EC 1.3.99.3
   Flavin adenine dinucleotide oxidized + palmitoleyl-CoA(4-) ⇌ Flavin adenine dinucleotide reduced + trans,cis-hexadeca-2,9-dienoyl-CoA  (peroxisome)
   Genes: (ACOX1) or (ACOX3)
   Evidence: PMID 1047780, 11135616, 8973539

667. RE2919, EC 4.2.1.17
   Water + trans,cis-hexadeca-2,9-dienoyl-CoA ⇌ (S)-3-hydroxypalmitoleoyl-CoA  (peroxisome)
   Genes: EHHADH
   Evidence: PMID 10407780, 7923814, 9568246, 9920399

668. RE2908, EC 1.1.1.35
   Nicotinamide adenine dinucleotide + (S)-3-hydroxypalmitoleoyl-CoA ⇌ proton + Nicotinamide adenine dinucleotide - reduced + 3-oxopalmitoleoyl-CoA  (peroxisome)
   Genes: (HSD17B4) or (EHHADH)
   Evidence: PMID 11427448, 7923814, 8319713, 9920399

669. RE2921, EC 4.2.1.17
   Water + trans,cis-dodeca-2,5-dienoyl-CoA ⇌ 3(S)-3-hydroxydodecen-(5Z)-oyl-CoA  (mitochondrion)
   Genes: (ECHS1) or (HADHA) or (EHHADH) or (HADHB)
   Evidence: PMID 10407780, 7923814, 9568246, 9920399

670. RE2910, EC 1.1.1.35
   Nicotinamide adenine dinucleotide + 3(S)-3-hydroxydodecen-(5Z)-oyl-CoA ⇌ proton + Nicotinamide adenine dinucleotide - reduced + 3-oxolaur-cis-5-enoyl-CoA  (mitochondrion)
   Genes: (HADHA) or (HSD17B4) or (EHHADH) or (HADH) or (HSD17B10) or (HADHB)
   Evidence: PMID 11427448

671. RE2921, EC 4.2.1.17
   Water + trans,cis-dodeca-2,5-dienoyl-CoA ⇌ 3(S)-3-hydroxydodecen-(5Z)-oyl-CoA  (peroxisome)
   Genes: EHHADH
   Evidence: PMID 10407780, 7923814, 9568246, 9920399

672. RE2910, EC 1.1.1.35
   Nicotinamide adenine dinucleotide + 3(S)-3-hydroxydodecen-(5Z)-oyl-CoA ⇌ proton + Nicotinamide adenine dinucleotide - reduced + 3-oxolaur-cis-5-enoyl-CoA  (peroxisome)
   Genes: (HSD17B4) or (EHHADH)
   Evidence: PMID 11427448

673. RE2986, EC 4.2.1.17
   Water + trans-2-cis,cis,cis-8,11,14-eicosatetraenoyl-CoA ⇌ 3(S)-hydroxy-dihomo-gama-linolenoyl-CoA  (peroxisome)
   Genes: EHHADH
   Evidence: PMID 10407780, 10970790, 7775433

674. RE2987, EC 1.1.1.35
   Nicotinamide adenine dinucleotide + 3(S)-hydroxy-dihomo-gama-linolenoyl-CoA ⇌ proton + Nicotinamide adenine dinucleotide - reduced + 3-oxo-dihomo-gama-linolenoyl-CoA  (peroxisome)
   Genes: (HSD17B4) or (EHHADH)
   Evidence: PMID 10407780, 10970790, 7775433

675. RE3004, EC 4.2.1.17
   Water + trans-2-cis-8-tetradecadienoyl-CoA ⇌ (3S)-3-hydroxy-cis-8-tetradecenoyl-CoA  (mitochondrion)
   Genes: (ECHS1) or (HADHA) or (EHHADH) or (HADHB)
   Evidence: PMID 10407780, 7775433

676. RE3005, EC 1.1.1.35
   Nicotinamide adenine dinucleotide + (3S)-3-hydroxy-cis-8-tetradecenoyl-CoA ⇌ proton + Nicotinamide adenine dinucleotide - reduced + 3-oxo-cis-8-tetradecenoyl-CoA  (mitochondrion)
   Genes: (HSD17B4) or (EHHADH) or (HADH) or (HSD17B10)
   Evidence: PMID 10407780, 7775433

677. RE3075, EC 6.2.1.24
   ATP + Coenzyme A + (3S,7R,11R)-phytanate ⇌ AMP + Diphosphate + 3(S)-phytanoyl-CoA  (cytosol)
   Evidence: PMID 11356164

678. RE3075, EC 6.2.1.24
   Coenzyme A + ATP + (3S,7R,11R)-phytanate ⇌ AMP + Diphosphate + 3(S)-phytanoyl-CoA  (peroxisome)
   Genes: SLC27A2
   Evidence: PMID 11356164
   Note: IT - fixed proton

679. RE3066, EC 1.14.11.18
   O2 + 2-Oxoglutarate + 3(S)-phytanoyl-CoA → carbon dioxide + Succinate + 3(S)-2-hydroxyphytanoyl-CoA  (peroxisome)
   Genes: PHYH
   Evidence: PMID 8954107

680. RE3072
   3(S)-2-hydroxyphytanoyl-CoA ⇌ formyl-CoA(4-) + Pristanal c  (peroxisome)
   Genes: HACL1
   Evidence: PMID 10468558

681. RE3073, EC 1.2.1.48
   Nicotinamide adenine dinucleotide + Water + Pristanal c ⇌ 2 proton + Nicotinamide adenine dinucleotide - reduced + (2R,6S,10S)-pristanate  (peroxisome)
   Evidence: PMID 11356164, 9662422

682. RE3074, EC 6.2.1.3
   Coenzyme A + ATP + (2R,6S,10S)-pristanate ⇌ AMP + Diphosphate + (2S)-pristanoyl-CoA  (peroxisome)
   Genes: (SLC27A2) or (ACSL4) or (ACSL3) or (ACSL1) or (ACSL5) or (ACSL6)
   Evidence: PMID 11060359, 11356164
   Note: IT - fixed proton

683. RE2759, EC 5.1.99.4
   (2S)-pristanoyl-CoA ⇌ (2R)-pristanoyl-CoA  (peroxisome)
   Genes: AMACR
   Evidence: PMID 11060344, 11060359

684. RE3079
   Coenzyme A + ATP + (2R,6S,10S)-pristanate ⇌ AMP + Diphosphate + (2R)-pristanoyl-CoA  (peroxisome)
   Genes: SLC27A2
   Evidence: PMID 11356164
   Note: IT - fixed proton

685. RE3086, EC 1.3.3.6
   O2 + (2S)-pristanoyl-CoA → Hydrogen peroxide + trans-2,3-dehydropristanoyl-CoA  (peroxisome)
   Genes: (ACOX3) or (ACOX2) or (ACOX1)
   Evidence: PMID 11356164, 9271077

686. RE3081, EC 4.2.1.17
   Water + trans-2,3-dehydropristanoyl-CoA ⇌ 3(R)-hydroxy-pristanoyl-CoA  (peroxisome)
   Genes: EHHADH
   Evidence: PMID 11060359

687. RE3082, EC 1.1.1.35
   Nicotinamide adenine dinucleotide + 3(R)-hydroxy-pristanoyl-CoA ⇌ proton + Nicotinamide adenine dinucleotide - reduced + 3-oxopristanoyl-CoA(4-)  (peroxisome)
   Genes: (HSD17B4) or (EHHADH)
   Evidence: PMID 11060359

688. RE3076, EC 1.2.1.48
   Nicotinamide adenine dinucleotide + Water + Pristanal c ⇌ 2 proton + Nicotinamide adenine dinucleotide - reduced + pristanic acid  (peroxisome)
   Evidence: PMID 11356164, 9662422

689. fatty acid activation(C15)x
   Coenzyme A + ATP + pristanic acid → AMP + Diphosphate + pristanoyl coa  (peroxisome)
   Genes: SLC27A2
   Evidence: PMID 11591435, 10198260

690. peroxisomal lumped long chain fatty acid oxidation
   3 Nicotinamide adenine dinucleotide + 3 Coenzyme A + 2 O2 + 3 Water + pristanoyl coa → 3 proton + 3 Nicotinamide adenine dinucleotide - reduced + Acetyl-CoA + 2 Hydrogen peroxide + 4,8 dimethylnonanoyl-CoA + 2 Propanoyl-CoA  (peroxisome)
   Genes: HSD17B4 and ACOX3 and ACAA1 and EHHADH
   Evidence: PMID 11591435, 12814641, 15599942, 1679347, 7487879, 8188243
   Note: lumped peroxisomal alpha and beta oxidation pristanoyl-CoA -> 4,8 diemthylnonanoyl-CoA (result of compound not known) stoichiometry for O2 is questionable at present no fad in peroxisome - 1st step of beta ox is acyl-co oxidase (not reductase) NJ

691. RE3090, EC 2.3.1.154
   Coenzyme A + 3-oxo-(2S,6R,10R)-trimethyl-hendecanoyl-CoA ⇌ Propanoyl-CoA + 4(R),8-dimethyl-nonanoyl-CoA  (peroxisome)
   Genes: ACAA1
   Evidence: PMID 11060359

692. peroxisomal acyl-CoA thioesterase
   Water + pristanoyl coa → proton + Coenzyme A + pristanic acid  (peroxisome)
   Genes: ACOT2
   Evidence: PMID 10944470

693. fatty acid beta oxidation(C15br-->C13br)x
   Nicotinamide adenine dinucleotide + Coenzyme A + O2 + Water + pristanoyl coa → proton + Nicotinamide adenine dinucleotide - reduced + Hydrogen peroxide + Propanoyl-CoA + 4,8,12-trimethyl tridecanoylcoa  (peroxisome)
   Genes: ACOX3 and EHHADH and HSD17B4 and ACAA1
   Evidence: PMID 11591435

694. RE3084, EC 1.3.3.6
   O2 + 4,8,12-trimethyl tridecanoylcoa → Hydrogen peroxide + (4R,8R,12R)-trimethyl-2E-tridecenoyl-CoA  (peroxisome)
   Genes: (ACOX3) or (ACOX2) or (ACOX1)
   Evidence: PMID 11356164, 9271077

695. RE3087, EC 4.2.1.17
   Water + (4R,8R,12R)-trimethyl-2E-tridecenoyl-CoA ⇌ 3(R)-hydroxy-(4R,8R,12R)-trimethyl-tridecanoyl-CoA  (peroxisome)
   Genes: EHHADH
   Evidence: PMID 11060359

696. RE3088, EC 1.1.1.35
   Nicotinamide adenine dinucleotide + 3(R)-hydroxy-(4R,8R,12R)-trimethyl-tridecanoyl-CoA ⇌ proton + Nicotinamide adenine dinucleotide - reduced + 3-oxo-(4R,8R,12R)-trimethyl-tridecanoyl-CoA  (peroxisome)
   Genes: (HSD17B4) or (EHHADH)
   Evidence: PMID 11060359

697. fatty acid beta oxidation(C13br-->C11br)x
   Nicotinamide adenine dinucleotide + Coenzyme A + O2 + Water + 4,8,12-trimethyl tridecanoylcoa → proton + Nicotinamide adenine dinucleotide - reduced + Acetyl-CoA + Hydrogen peroxide + 2,6,10-trimethyl undecanoylcoa  (peroxisome)
   Genes: ACOX3 and EHHADH and HSD17B4 and ACAA1
   Evidence: PMID 11591435

698. fatty acid beta oxidation(C11br-->C9br)x
   Nicotinamide adenine dinucleotide + Coenzyme A + O2 + Water + 2,6,10-trimethyl undecanoylcoa → proton + Nicotinamide adenine dinucleotide - reduced + Hydrogen peroxide + 4,8 dimethylnonanoyl-CoA + Propanoyl-CoA  (peroxisome)
   Genes: ACOX3 and EHHADH and HSD17B4 and ACAA1
   Evidence: PMID 11591435
   Note: In Recon 1, the neutral formula for dmnoncoa should be corrected to C32H56N7O17P3S (HMDB11604) and charged formula to C32H52N7O17P3S with -4 as the charge. Therefore the reaction appears unbalanced here. Closed in the default model.

699. transport of succinate by diffusion
   Succinate [peroxisome] ⇌ Succinate [cytosol]
   Note: simple diffusion of fatty acids freely across membranes

700. activation of succinate
   ATP + Coenzyme A + Succinate → AMP + Diphosphate + Succinyl-CoA  (cytosol)
   Note: dicarboxylic coa synthetase, origin and gene not known

701. RE3079
   ATP + Coenzyme A + (2R,6S,10S)-pristanate ⇌ AMP + Diphosphate + (2R)-pristanoyl-CoA  (cytosol)
   Evidence: PMID 11356164

702. RE3089, EC 1.3.3.6
   O2 + (2S,6R,10R)-trimethyl-hendecanoyl-CoA → Hydrogen peroxide + (2S,6R,10R)-trimethyl-2E-hendecenoyl-CoA  (peroxisome)
   Genes: (ACOX3) or (ACOX2) or (ACOX1)
   Evidence: PMID 11356164, 9271077

703. RE3092, EC 4.2.1.17
   Water + (2S,6R,10R)-trimethyl-2E-hendecenoyl-CoA ⇌ 3(R)-hydroxy-(2S,6R,10)-trimethyl-hendecanoyl-CoA  (peroxisome)
   Genes: EHHADH
   Evidence: PMID 11060359

704. RE3093, EC 1.1.1.35
   Nicotinamide adenine dinucleotide + 3(R)-hydroxy-(2S,6R,10)-trimethyl-hendecanoyl-CoA ⇌ proton + Nicotinamide adenine dinucleotide - reduced + 3-oxo-(2S,6R,10R)-trimethyl-hendecanoyl-CoA  (peroxisome)
   Genes: (HSD17B4) or (EHHADH)
   Evidence: PMID 11060359

705. RE3104
   proton + Nicotinamide adenine dinucleotide phosphate - reduced + trans-2-cis,cis,cis-8,11,14-eicosatetraenoyl-CoA ⇌ Nicotinamide adenine dinucleotide phosphate + dihomo-gamma-linolenyl coenzyme A  (endoplasmic reticulum)
   Genes: ELOVL1
   Evidence: PMID 10970790

706. RE3165
   proton + Malonyl-CoA + dihomo-gamma-linolenyl coenzyme A → carbon dioxide + Coenzyme A + 3-oxo-docosa-cis,cis,cis-10,13,16-trienoyl-CoA  (endoplasmic reticulum)
   Genes: (ELOVL1) or (ELOVL6) or (ELOVL5) or (ELOVL2)
   Evidence: PMID 10970790

707. RE3166
   proton + Nicotinamide adenine dinucleotide phosphate - reduced + 3-oxo-docosa-cis,cis,cis-10,13,16-trienoyl-CoA ⇌ Nicotinamide adenine dinucleotide phosphate + 3(S)-hydroxy-10,13,16-all-cis-docosatrienoyl-CoA  (endoplasmic reticulum)
   Genes: ELOVL1
   Evidence: PMID 10970790

708. RE3167
   3(S)-hydroxy-10,13,16-all-cis-docosatrienoyl-CoA ⇌ Water + trans,cis,cis,cis-2,10,13,16-docosatetraenoyl-CoA  (endoplasmic reticulum)
   Genes: ELOVL1
   Evidence: PMID 10970790

709. RE3168
   proton + Nicotinamide adenine dinucleotide phosphate - reduced + trans,cis,cis,cis-2,10,13,16-docosatetraenoyl-CoA ⇌ Nicotinamide adenine dinucleotide phosphate + cis,cis,cis-10,13,16-docosatrienoyl-CoA  (endoplasmic reticulum)
   Genes: ELOVL1
   Evidence: PMID 10970790

710. RE3110
   proton + Malonyl-CoA + stearidonoyl-CoA → carbon dioxide + Coenzyme A + 3-keto-eicosa-8,11,14,17-all-cis-tetraenoyl-CoA  (endoplasmic reticulum)
   Genes: (ELOVL1) or (ELOVL6) or (ELOVL5) or (ELOVL2)
   Evidence: PMID 10970790

711. RE3112
   proton + Nicotinamide adenine dinucleotide phosphate - reduced + 3-keto-eicosa-8,11,14,17-all-cis-tetraenoyl-CoA ⇌ Nicotinamide adenine dinucleotide phosphate + 3(S)-hydroxy-all-cis-8,11,14,17-eicosatetraenoyl-CoA  (endoplasmic reticulum)
   Genes: ELOVL1
   Evidence: PMID 10970790

712. RE3113
   3(S)-hydroxy-all-cis-8,11,14,17-eicosatetraenoyl-CoA ⇌ Water + eicosa-2E,8Z,11Z,14Z,17Z-pentaenoyl-CoA  (endoplasmic reticulum)
   Genes: ELOVL1
   Evidence: PMID 10970790

713. RE3106
   proton + Nicotinamide adenine dinucleotide phosphate - reduced + eicosa-2E,8Z,11Z,14Z,17Z-pentaenoyl-CoA ⇌ Nicotinamide adenine dinucleotide phosphate + (8Z,11Z,14Z,17Z)-eicosatetraenoyl-CoA  (endoplasmic reticulum)
   Genes: ELOVL1
   Evidence: PMID 10970790

714. RE3170
   proton + Malonyl-CoA + (8Z,11Z,14Z,17Z)-eicosatetraenoyl-CoA → carbon dioxide + Coenzyme A + 3-oxo-docosa-10,13,16,19-all-cis-tetraenoyl-CoA  (endoplasmic reticulum)
   Genes: (ELOVL1) or (ELOVL6) or (ELOVL5) or (ELOVL2)
   Evidence: PMID 10970790

715. RE3171
   proton + Nicotinamide adenine dinucleotide phosphate - reduced + 3-oxo-docosa-10,13,16,19-all-cis-tetraenoyl-CoA ⇌ Nicotinamide adenine dinucleotide phosphate + 3(S)-hydroxy-docosa-10,13,16,19-all-cis-tetraenoyl-CoA  (endoplasmic reticulum)
   Genes: ELOVL1
   Evidence: PMID 10970790

716. RE3172
   3(S)-hydroxy-docosa-10,13,16,19-all-cis-tetraenoyl-CoA ⇌ Water + trans,cis,cis,cis,cis-2,10,13,16,19-docosapentaenoyl-CoA  (endoplasmic reticulum)
   Genes: ELOVL1
   Evidence: PMID 10970790

717. RE3169
   proton + Nicotinamide adenine dinucleotide phosphate - reduced + trans,cis,cis,cis,cis-2,10,13,16,19-docosapentaenoyl-CoA ⇌ Nicotinamide adenine dinucleotide phosphate + all-cis-10,13,16,19-docosatetraenoyl-CoA  (endoplasmic reticulum)
   Genes: ELOVL1
   Evidence: PMID 10970790

718. RE3174
   proton + Malonyl-CoA + all-cis-10,13,16,19-docosatetraenoyl-CoA → carbon dioxide + Coenzyme A + 3-oxo-tetracosa-12,15,18,21-all-cis-tetraenoyl-CoA  (endoplasmic reticulum)
   Genes: (ELOVL1) or (ELOVL6) or (ELOVL5) or (ELOVL2)
   Evidence: PMID 10970790

719. RE3175
   proton + Nicotinamide adenine dinucleotide phosphate - reduced + 3-oxo-tetracosa-12,15,18,21-all-cis-tetraenoyl-CoA ⇌ Nicotinamide adenine dinucleotide phosphate + 3(S)-hydroxy-tetracosa-12,15,18,21-all-cis-tetraenoyl-CoA  (endoplasmic reticulum)
   Genes: ELOVL1
   Evidence: PMID 10970790

720. RE3154
   proton + Nicotinamide adenine dinucleotide phosphate - reduced + 3-oxo-tetracosa-9,12,15,18-all-cis-tetraenoyl-CoA ⇌ Nicotinamide adenine dinucleotide phosphate + 3(S)-hydroxy-tetracosa-12,15,18,21-all-cis-tetraenoyl-CoA  (endoplasmic reticulum)
   Genes: ELOVL1
   Evidence: PMID 10970790

721. RE3155
   3(S)-hydroxy-tetracosa-12,15,18,21-all-cis-tetraenoyl-CoA ⇌ Water + 2-trans-9,12,15,18-all-cis-tetracosapentaenoyl-CoA  (endoplasmic reticulum)
   Genes: ELOVL1
   Evidence: PMID 10970790

722. RE3150
   proton + Nicotinamide adenine dinucleotide phosphate - reduced + 2-trans-9,12,15,18-all-cis-tetracosapentaenoyl-CoA ⇌ Nicotinamide adenine dinucleotide phosphate + tetracosa-9,12,15,18-all-cis-tetraenoyl-CoA  (endoplasmic reticulum)
   Genes: ELOVL1
   Evidence: PMID 10970790

723. RE3176
   3(S)-hydroxy-tetracosa-12,15,18,21-all-cis-tetraenoyl-CoA ⇌ Water + trans,cis,cis,cis,cis-2,12,15,18,21-tetracosapentaenoyl-CoA  (endoplasmic reticulum)
   Genes: ELOVL1
   Evidence: PMID 10970790

724. RE3173
   proton + Nicotinamide adenine dinucleotide phosphate - reduced + trans,cis,cis,cis,cis-2,12,15,18,21-tetracosapentaenoyl-CoA ⇌ Nicotinamide adenine dinucleotide phosphate + all-cis-12,15,18,21-tetracosatetraenoyl-CoA  (endoplasmic reticulum)
   Genes: ELOVL1
   Evidence: PMID 10970790

725. RE3114, EC 6.2.1.3
   ATP + Coenzyme A + alpha-linolenate ⇌ AMP + Diphosphate + alpha-Linolenoyl-CoA  (endoplasmic reticulum)
   Genes: (SLC27A2) or (ACSL4) or (ACSL3) or (ACSL1) or (ACSL5) or (ACSL6)
   Evidence: PMID 10479480, 9784915
   Note: IT - fixed proton

726. RE3132, EC 6.2.1.3
   ATP + Coenzyme A + timnodonate ⇌ AMP + Diphosphate + eicosa-5,8,11,14,17-all-cis-pentaenoyl-CoA  (endoplasmic reticulum)
   Genes: (SLC27A2) or (ACSL4) or (ACSL3) or (ACSL1) or (ACSL5) or (ACSL6)
   Evidence: PMID 10479480, 9784915
   Note: IT - fixed proton

727. RE3120
   proton + Malonyl-CoA + eicosa-5,8,11,14,17-all-cis-pentaenoyl-CoA → carbon dioxide + Coenzyme A + 3-oxo-docosa-7,10,13,16,19-all-cis-pentaenoyl-CoA  (endoplasmic reticulum)
   Genes: (ELOVL1) or (ELOVL6) or (ELOVL5) or (ELOVL2)
   Evidence: PMID 10970790

728. RE3121
   proton + Nicotinamide adenine dinucleotide phosphate - reduced + 3-oxo-docosa-7,10,13,16,19-all-cis-pentaenoyl-CoA ⇌ Nicotinamide adenine dinucleotide phosphate + 3(S)-hydroxy-docosa-7,10,13,16,19-all-cis-pentaenoyl-CoA  (endoplasmic reticulum)
   Genes: ELOVL1
   Evidence: PMID 10970790

729. RE3122
   3(S)-hydroxy-docosa-7,10,13,16,19-all-cis-pentaenoyl-CoA ⇌ Water + 2-trans-7,10,13,16,19-all-cis-docosahexaenoyl-CoA  (endoplasmic reticulum)
   Genes: ELOVL1
   Evidence: PMID 10970790

730. RE3119
   proton + Nicotinamide adenine dinucleotide phosphate - reduced + 2-trans-7,10,13,16,19-all-cis-docosahexaenoyl-CoA ⇌ Nicotinamide adenine dinucleotide phosphate + docosa-7,10,13,16,19-all-cis-pentaenoyl-CoA  (endoplasmic reticulum)
   Genes: ELOVL1
   Evidence: PMID 10970790

731. RE3124
   proton + Malonyl-CoA + docosa-7,10,13,16,19-all-cis-pentaenoyl-CoA → carbon dioxide + Coenzyme A + 3-oxo-all-cis-6,9,12,15,18-tetracosapentaenoyl-CoA  (endoplasmic reticulum)
   Genes: (ELOVL1) or (ELOVL6) or (ELOVL5) or (ELOVL2)
   Evidence: PMID 10970790

732. RE3125
   proton + Nicotinamide adenine dinucleotide phosphate - reduced + 3-oxo-all-cis-6,9,12,15,18-tetracosapentaenoyl-CoA ⇌ Nicotinamide adenine dinucleotide phosphate + 3(S)-hydroxy-tetracosa-9,12,15,18,21-all-cis-pentaenoyl-CoA  (endoplasmic reticulum)
   Genes: ELOVL1
   Evidence: PMID 10970790

733. RE3126
   3(S)-hydroxy-tetracosa-9,12,15,18,21-all-cis-pentaenoyl-CoA ⇌ Water + 2-trans-9,12,15,18,21-all-cis-tetracosahexaenoyl-CoA  (endoplasmic reticulum)
   Genes: ELOVL1
   Evidence: PMID 10970790

734. RE3123
   proton + Nicotinamide adenine dinucleotide phosphate - reduced + 2-trans-9,12,15,18,21-all-cis-tetracosahexaenoyl-CoA ⇌ Nicotinamide adenine dinucleotide phosphate + tetracosa-9,12,15,18,21-all-cis-pentaenoyl-CoA  (endoplasmic reticulum)
   Genes: ELOVL1
   Evidence: PMID 10970790

735. RE3145, EC 1.3.3.6
   O2 + tetracosahexaenoyl coenzyme A → Hydrogen peroxide + trans-2-all-cis-6,9,12,15,18,21-tetracosaheptaenoyl-CoA  (peroxisome)
   Genes: (ACOX3) or (ACOX2) or (ACOX1)
   Evidence: PMID 11734209

736. RE3140, EC 4.2.1.17
   Water + trans-2-all-cis-6,9,12,15,18,21-tetracosaheptaenoyl-CoA ⇌ (3S)-hydroxy-tetracosa-6,9,12,15,18,21-all-cis-hexaenoyl-CoA  (peroxisome)
   Genes: EHHADH
   Evidence: PMID 11734209

737. RE3141, EC 1.1.1.35
   Nicotinamide adenine dinucleotide + (3S)-hydroxy-tetracosa-6,9,12,15,18,21-all-cis-hexaenoyl-CoA ⇌ proton + Nicotinamide adenine dinucleotide - reduced + 3-oxo-all-cis-6,9,12,15,18,21-tetracosahexaenoyl-CoA  (peroxisome)
   Genes: (HSD17B4) or (EHHADH)
   Evidence: PMID 11734209

738. RE3146, EC 6.2.1.3
   ATP + Coenzyme A + nisinate ⇌ AMP + Diphosphate + tetracosa-6,9,12,15,18,21-all-cis-hexaenoyl-CoA  (endoplasmic reticulum)
   Genes: (SLC27A2) or (ACSL4) or (ACSL3) or (ACSL1) or (ACSL5) or (ACSL6)
   Evidence: PMID 9784915
   Note: IT - fixed proton

739. RE3147
   proton + Nicotinamide adenine dinucleotide phosphate - reduced + docosa-4,7,10,13,16,19-all-cis-hexaenoyl-CoA ⇌ Nicotinamide adenine dinucleotide phosphate + adrenoyl-CoA  (endoplasmic reticulum)
   Genes: ELOVL1
   Evidence: PMID 10970790

740. RE3148
   proton + Malonyl-CoA + adrenoyl-CoA → carbon dioxide + Coenzyme A + 3-oxo-all-cis-6,9,12,15,18-tetracosapentaenoyl-CoA  (endoplasmic reticulum)
   Genes: (ELOVL1) or (ELOVL6) or (ELOVL5) or (ELOVL2)
   Evidence: PMID 10970790

741. RE3157, EC 1.3.3.6
   O2 + tetracosapentaenoyl coenzyme A, n-6 → Hydrogen peroxide + trans-2-all-cis-6,9,12,15,18-tetracosahexaenoyl-CoA  (peroxisome)
   Genes: (ACOX3) or (ACOX2) or (ACOX1)
   Evidence: PMID 11734209

Subsystem: Fatty acid oxidation